One subsystem of 1496.3067.PATRIC.KEGGprot.bhi (csbl/cdifficile_diet_interactions), a genome-scale metabolic model of an organism or community that the file does not name: 16 reactions and 32 genes.
The model file names no subsystems; reactions are grouped by the subsystem or pathway that their identifiers have in BiGG, VMH, KEGG or MetaCyc, so a group may be only a fragment of its pathway.
Gene identifiers with a prefix, such as mbj:KQ51_01759, appear to be sequence matches in KEGG and can belong to other species.

- D-Ribose + ATP <-> ADP + H+ + ribose-5-phosphate in the cytosol. Ribokinase (EC 2.7.1.15), encoded by mbj:KQ51_01759 or pvl:AOB99_08105 or cdc:CD196_0315.
- ribose-5-phosphate <-> D-Ribulose5-phosphate in the cytosol. 5-phosphoribose isomerase (EC 5.3.1.6), encoded by hor:Hore_17930 or cdf:CD630_23200 or cdf:CD630_34800.
- D-Ribulose5-phosphate <-> D-Xylulose5-phosphate in the cytosol. Erythrose-4-Phosphate Epimerase (EC 5.1.3.1), encoded by cdf:CD630_23190 or ciu:G4D55_19145 or cdf:CD630_25750.
- D-Xylulose5-phosphate + alpha-D-Ribose 5-phosphate <-> Glyceraldehyde3-phosphate + Sedoheptulose7-phosphate in the cytosol. Transketolase (EC 2.2.1.1), encoded by apv:Apar_0129 or cdf:CD630_23220 or cdf:CD630_34600 or cdf:CD630_34590 or rfa:A3L23_04943 or cdf:CD630_23210.
- D-Xylulose5-phosphate + D-Erythrose4-phosphate <-> 6-O-phosphonato-beta-D-fructofuranose + Glyceraldehyde3-phosphate in the cytosol. D-Fructose 6-phosphate:D-glyceraldehyde-3-phosphate glycolaldehyde transferase (EC 2.2.1.1), encoded by apv:Apar_0129 or cdf:CD630_23220 or cdf:CD630_34600 or cdf:CD630_34590 or rfa:A3L23_04943 or cdf:CD630_23210.
- 2-Keto-3-deoxy-6-phosphogluconate <-> Pyruvate + Glyceraldehyde3-phosphate in the cytosol. 2-Dehydro-3-Deoxy-D-Gluconate-6-Phosphate D-Glyceraldehyde-3-Phosphate-Lyase (EC 4.1.2.-, 4.1.2.14), encoded by str:Sterm_0677 or cdc:CD196_3441.
- Glyceraldehyde3-phosphate + Sedoheptulose7-phosphate <-> D-fructose-6-phosphate + D-Erythrose4-phosphate in the cytosol. Transaldolase (EC 2.2.1.2), encoded by pbq:C3V37_00130 or cdf:CD630_23290 or jeh:EJN90_09355.
- deoxyribose-5-phosphate <-> Acetaldehyde + Glyceraldehyde3-phosphate in the cytosol. 2-Deoxy-D-Ribose-5-Phosphate Acetaldehyde-Lyase (D-Glyceraldehyde-3-Phosphate-Forming) (EC 4.1.2.4), encoded by cdf:CD630_15020.
- D-arabino-6-Phospho-hex-3-ulose <-> 6-O-phosphonato-beta-D-fructofuranose in the cytosol. D-Arabino-Hex-3-Ulose-6-Phosphate Isomerase (EC 5.3.1.27), encoded by ast:Asulf_00165 or mfv:Mfer_1158.
- 6-Phospho-D-gluconate + NADP <-> NADPH + CO2 + D-Ribulose5-phosphate in the cytosol. Phosphogluconate Dehydrogenase (Decarboxylating) (EC 1.1.1.351, 1.1.1.44), encoded by mkr:MKOR_00050.
- ATP + ribose-5-phosphate <-> AMP + H+ + PRPP in the cytosol. 5-phosphoribose pyrophosphorylase (EC 2.7.6.1), encoded by cdf:CD630_35140.
- ATP + 2-keto-3-deoxygluconate <-> 2-Dehydro-3-deoxy-D-galactonate 6-phosphate + ADP + H+ in the cytosol. ATP:2-dehydro-3-deoxy-D-gluconate 6-phosphotransferase (EC 2.7.1.45), encoded by cdc:CD196_3453.
- Glycerate + ATP <-> 2-Phospho-D-glycerate + ADP + H+ in the cytosol. ATP:(R)-glycerate 2-phosphotransferase (EC 2.7.1.-, 2.7.1.165, 2.7.1.31), encoded by caer:CSV91_07250 or cdc:CD196_2876.
- Ribose 1-phosphate <-> alpha-D-Ribose 5-phosphate in the cytosol. Phosphoglucomutase (EC 5.4.2.2, 5.4.2.7), encoded by cdf:CD630_27800 or salx:SALLE_v1c03860 or cdc:CD196_1083 or cdf:CD630_15770.
- deoxyribose-1-phosphate <-> deoxyribose-5-phosphate in the cytosol. 2-Deoxy-D-ribose 1-phosphate 1,5-phosphomutase (EC 5.4.2.7), encoded by cdc:CD196_1083.
- deoxyribose-5-phosphate + ADP + H+ <-> Thyminose + ATP in the cytosol. Deoxyribokinase (EC 2.7.1.15), encoded by mbj:KQ51_01759 or pvl:AOB99_08105 or cdc:CD196_0315.

Genes: apv:Apar_0129, cdf:CD630_23220, cdf:CD630_34600, cdf:CD630_34590, rfa:A3L23_04943, cdf:CD630_23210, mbj:KQ51_01759, pvl:AOB99_08105, cdc:CD196_0315, ast:Asulf_00165, mfv:Mfer_1158, cdc:CD196_3453, caer:CSV91_07250, cdc:CD196_2876, str:Sterm_0677, cdc:CD196_3441, pbq:C3V37_00130, cdf:CD630_23290, jeh:EJN90_09355, cdf:CD630_27800, salx:SALLE_v1c03860, cdc:CD196_1083, cdf:CD630_15770, cdf:CD630_23190, ciu:G4D55_19145, cdf:CD630_25750, cdf:CD630_15020, hor:Hore_17930, cdf:CD630_23200, cdf:CD630_34800, cdf:CD630_35140, mkr:MKOR_00050

Subsystem: Pentose phosphate pathway